A KEGG organism pathway
Organism: Clinocottus analis (woolly sculpin) (Eukaryotes > Animals > Fishes > other Teleostei) (part 3 of 12)
The steps and any description are KEGG's general ones. This genome's genes are matched to them by orthology.

## Reaction sequence 18
(6) (2E,6Z,9Z,12Z,15Z,18Z)-Tetracosahexaenoyl-CoA => (3R,6Z,9Z,12Z,15Z,18Z)-3-Hydroxytetracosapentaenoyl-CoA. (3R,6Z,9Z,12Z,15Z,18Z)-3-Hydroxytetracosapentaenoyl-CoA <=> (2E,6Z,9Z,12Z,15Z,18Z)-Tetracosahexaenoyl-CoA + H2O (R07951, EC 4.2.1.119). Catalysed by (3R)-3-hydroxyacyl-CoA dehydrogenase / 3a,7a,12a-trihydroxy-5b-cholest-24-enoyl-CoA hydratase / enoyl-CoA hydratase 2: hsd17b4.
(7) (3R,6Z,9Z,12Z,15Z,18Z)-3-Hydroxytetracosapentaenoyl-CoA => (6Z,9Z,12Z,15Z,18Z)-3-Oxotetracosapentaenoyl-CoA. (3R,6Z,9Z,12Z,15Z,18Z)-3-Hydroxytetracosapentaenoyl-CoA + NAD+ <=> (6Z,9Z,12Z,15Z,18Z)-3-Oxotetracosapentaenoyl-CoA + NADH + H+ (R07952, EC 1.1.1.-). Catalysed by (3R)-3-hydroxyacyl-CoA dehydrogenase / 3a,7a,12a-trihydroxy-5b-cholest-24-enoyl-CoA hydratase / enoyl-CoA hydratase 2: hsd17b4.
(8) (6Z,9Z,12Z,15Z,18Z)-3-Oxotetracosapentaenoyl-CoA => (4Z,7Z,10Z,13Z,16Z)-Docosapentaenoyl-CoA. (4Z,7Z,10Z,13Z,16Z)-Docosapentaenoyl-CoA + Acetyl-CoA <=> CoA + (6Z,9Z,12Z,15Z,18Z)-3-Oxotetracosapentaenoyl-CoA (R07953, EC 2.3.1.16, 2.3.1.176). Catalysed by acetyl-CoA acyltransferase 1: acaa1; sterol carrier protein 2: scp2a.

## Reaction sequence 19
(1) Glycine <=> 5-Aminolevulinate. Succinyl-CoA + Glycine <=> 5-Aminolevulinate + CoA + CO2 (R00830, EC 2.3.1.37). Catalysed by 5-aminolevulinate synthase: alas1 (137796917), 137800551, alas2 (137800707).
(2) 5-Aminolevulinate <=> Porphobilinogen. 2 5-Aminolevulinate <=> Porphobilinogen + 2 H2O (R00036, EC 4.2.1.24). Catalysed by porphobilinogen synthase: alad (137784239).
(3) Porphobilinogen <=> Hydroxymethylbilane. 4 Porphobilinogen + H2O <=> Hydroxymethylbilane + 4 Ammonia (R00084, EC 2.5.1.61). Catalysed by hydroxymethylbilane synthase: 137790275.
(4) Hydroxymethylbilane <=> Uroporphyrinogen III. Hydroxymethylbilane <=> Uroporphyrinogen III + H2O (R03165, EC 4.2.1.75). Catalysed by uroporphyrinogen-III synthase: uros (137789785).
(5) Uroporphyrinogen III <=> Coproporphyrinogen III. Uroporphyrinogen III <=> Coproporphyrinogen III + 4 CO2 (R03197, EC 4.1.1.37). Catalysed by uroporphyrinogen decarboxylase: urod (137782026).
(6) Coproporphyrinogen III <=> Protoporphyrinogen IX. Coproporphyrinogen III + Oxygen <=> Protoporphyrinogen IX + 2 CO2 + 2 H2O (R03220, EC 1.3.3.3). Catalysed by coproporphyrinogen III oxidase: cpox (137794593).
(7) Protoporphyrinogen IX <=> Protoporphyrin. Protoporphyrinogen IX + 3 Oxygen <=> Protoporphyrin + 3 Hydrogen peroxide (R03222, EC 1.3.3.4). Catalysed by protoporphyrinogen/coproporphyrinogen III oxidase: ppox (137781418).
(8) Protoporphyrin <=> Heme. Protoporphyrin + Fe2+ <=> Heme + 2 H+ (R00310, EC 4.98.1.1). Catalysed by protoporphyrin/coproporphyrin ferrochelatase: fech (137784206).

## Reaction sequence 20
(1) L-Tryptophan <=> L-Formylkynurenine. L-Tryptophan + Oxygen <=> L-Formylkynurenine (R00678, EC 1.13.11.11, 1.13.11.52). Catalysed by tryptophan 2,3-dioxygenase: tdo2a (137796011); indoleamine 2,3-dioxygenase: ido1 (137779142), 137779789.
(2) L-Formylkynurenine <=> L-Kynurenine. L-Formylkynurenine + H2O <=> Formate + L-Kynurenine (R01959, EC 3.5.1.9). Catalysed by arylformamidase: afmid (137795076).
(3) L-Kynurenine <=> 3-Hydroxy-L-kynurenine. L-Kynurenine + Oxygen + NADPH + H+ <=> 3-Hydroxy-L-kynurenine + NADP+ + H2O (R01960, EC 1.14.13.9). Catalysed by kynurenine 3-monooxygenase: kmo (137779977).
(4) 3-Hydroxy-L-kynurenine <=> 3-Hydroxyanthranilate. 3-Hydroxy-L-kynurenine + H2O <=> 3-Hydroxyanthranilate + L-Alanine (R02668, EC 3.7.1.3). Catalysed by kynureninase: kynu (137794198).
(5) 3-Hydroxyanthranilate <=> 2-Amino-3-carboxymuconate semialdehyde. 3-Hydroxyanthranilate + Oxygen <=> 2-Amino-3-carboxymuconate semialdehyde (R02665, EC 1.13.11.6). Catalysed by 3-hydroxyanthranilate 3,4-dioxygenase: haao (137779623).
(6) 2-Amino-3-carboxymuconate semialdehyde <=> Quinolinate. Quinolinate + H2O <=> 2-Amino-3-carboxymuconate semialdehyde (R04293). Non-enzymatic.
(7) Quinolinate <=> Nicotinate D-ribonucleotide. Nicotinate D-ribonucleotide + Diphosphate + CO2 <=> Quinolinate + 5-Phospho-alpha-D-ribose 1-diphosphate (R03348, EC 2.4.2.19). Catalysed by nicotinate-nucleotide pyrophosphorylase (carboxylating): 137793190.
(8) Nicotinate D-ribonucleotide <=> Deamino-NAD+. ATP + Nicotinate D-ribonucleotide <=> Diphosphate + Deamino-NAD+ (R03005, EC 2.7.7.1, 2.7.7.18). Catalysed by nicotinamide mononucleotide adenylyltransferase: nmnat2 (137779565), nmnat3 (137781703), nmnat1 (137800336).
(9) Deamino-NAD+ <=> NAD+. ATP + Deamino-NAD+ + L-Glutamine + H2O <=> AMP + Diphosphate + NAD+ + L-Glutamate (R00257, EC 6.3.5.1). Catalysed by NAD+ synthase (glutamine-hydrolysing): 137783665.

## Reaction sequence 21 (genes listed for only part of it)
(1) 4-Hydroxybenzoate + all-trans-Polyprenyl diphosphate <=> 4-Hydroxy-3-polyprenylbenzoate. all-trans-Polyprenyl diphosphate + 4-Hydroxybenzoate <=> 4-Hydroxy-3-polyprenylbenzoate + Diphosphate (R05000, EC 2.5.1.39). Catalysed by 4-hydroxybenzoate polyprenyltransferase: coq2 (137805385).
(2) 4-Hydroxy-3-polyprenylbenzoate <=> 3,4-Dihydroxy-5-polyprenylbenzoate. 4-Hydroxy-3-polyprenylbenzoate + 2 Reduced [2Fe-2S] ferredoxin + Oxygen + 2 H+ <=> 3,4-Dihydroxy-5-polyprenylbenzoate + 2 Oxidized [2Fe-2S] ferredoxin + H2O (R08770, EC 1.14.15.45). Catalysed by 4-hydroxy-3-polyprenylbenzoate 5-hydroxylase / 2-methoxy-6-polyprenylphenol 4-hydroxylase: coq6 (137787511).
(3) 3,4-Dihydroxy-5-polyprenylbenzoate <=> 3-Methoxy-4-hydroxy-5-polyprenylbenzoate. 3,4-Dihydroxy-5-polyprenylbenzoate + S-Adenosyl-L-methionine <=> 3-Methoxy-4-hydroxy-5-polyprenylbenzoate + S-Adenosyl-L-homocysteine (R08771, EC 2.1.1.114). Catalysed by polyprenyldihydroxybenzoate methyltransferase / 3-demethylubiquinol 3-O-methyltransferase: coq3 (137781540).
(4) 3-Methoxy-4-hydroxy-5-polyprenylbenzoate <=> 2-Polyprenyl-6-methoxyphenol. 3-Methoxy-4-hydroxy-5-polyprenylbenzoate <=> 2-Polyprenyl-6-methoxyphenol + CO2 (R08772, EC 4.1.1.130). Catalysed by 4-hydroxy-3-methoxy-5-polyprenylbenzoate decarboxylase: coq4 (137783977).
(5) 2-Polyprenyl-6-methoxyphenol <=> 2-Methoxy-6-all-trans-polyprenyl-1,4-benzoquinol. 2-Polyprenyl-6-methoxyphenol + 2 Reduced [2Fe-2S] ferredoxin + Oxygen + 2 H+ <=> 2-Methoxy-6-all-trans-polyprenyl-1,4-benzoquinol + 2 Oxidized [2Fe-2S] ferredoxin + H2O (R13426, EC 1.14.15.46). Catalysed by 4-hydroxy-3-polyprenylbenzoate 5-hydroxylase / 2-methoxy-6-polyprenylphenol 4-hydroxylase: coq6.
(6) 2-Methoxy-6-all-trans-polyprenyl-1,4-benzoquinol <=> 5-Methoxy-2-methyl-3-(all-trans-polyprenyl)benzene-1,4-diol. S-Adenosyl-L-methionine + 2-Methoxy-6-all-trans-polyprenyl-1,4-benzoquinol <=> S-Adenosyl-L-homocysteine + 5-Methoxy-2-methyl-3-(all-trans-polyprenyl)benzene-1,4-diol (R09737, EC 2.1.1.201). Catalysed by 2-methoxy-6-polyprenyl-1,4-benzoquinol methylase: coq5 (137778981).
(7) 5-Methoxy-2-methyl-3-(all-trans-polyprenyl)benzene-1,4-diol => 2-Polyprenyl-3-methyl-6-methoxy-1,4-benzoquinone. Reaction R13456. No gene is listed for this step.
(8) 2-Polyprenyl-3-methyl-6-methoxy-1,4-benzoquinone <=> 2-Polyprenyl-3-methyl-5-hydroxy-6-methoxy-1,4-benzoquinone. 2-Polyprenyl-3-methyl-6-methoxy-1,4-benzoquinone + NADH + Oxygen <=> 2-Polyprenyl-3-methyl-5-hydroxy-6-methoxy-1,4-benzoquinone + NAD+ + H2O (R13408, EC 1.14.13.253). Catalysed by 3-demethoxyubiquinone 3-hydroxylase (NADH): coq7 (137793134).
(9) 2-Polyprenyl-3-methyl-5-hydroxy-6-methoxy-1,4-benzoquinone <=> Ubiquinone. 2-Polyprenyl-3-methyl-5-hydroxy-6-methoxy-1,4-benzoquinone + S-Adenosyl-L-methionine <=> Ubiquinone + S-Adenosyl-L-homocysteine (R08781, EC 2.1.1.64). Catalysed by polyprenyldihydroxybenzoate methyltransferase / 3-demethylubiquinol 3-O-methyltransferase: coq3.

## Reaction sequence 22
(1) L-Tryptophan <=> L-Formylkynurenine. Reaction R00678 (tdo2a, ido1, 137779789), as in step 1 of reaction sequence 20.
(2) L-Formylkynurenine <=> L-Kynurenine. Reaction R01959 (afmid), as in step 2 of reaction sequence 20.
(3) L-Kynurenine <=> 3-Hydroxy-L-kynurenine. Reaction R01960 (kmo), as in step 3 of reaction sequence 20.
(4) 3-Hydroxy-L-kynurenine <=> 3-Hydroxyanthranilate. Reaction R02668 (kynu), as in step 4 of reaction sequence 20.
(5) 3-Hydroxyanthranilate <=> 2-Amino-3-carboxymuconate semialdehyde. Reaction R02665 (haao), as in step 5 of reaction sequence 20.
(6) 2-Amino-3-carboxymuconate semialdehyde <=> 2-Aminomuconate semialdehyde. 2-Amino-3-carboxymuconate semialdehyde <=> 2-Aminomuconate semialdehyde + CO2 (R04323, EC 4.1.1.45). Catalysed by aminocarboxymuconate-semialdehyde decarboxylase: acmsd (137783171).
(7) 2-Aminomuconate semialdehyde <=> 2-Aminomuconate. 2-Aminomuconate semialdehyde + NAD+ + H2O <=> 2-Aminomuconate + H+ + NADH (R03889, EC 1.2.1.32). Catalysed by aminomuconate-semialdehyde dehydrogenase: aldh8a1 (137785568).

## Reaction sequence 23
(1) Acetyl-CoA <=> Acetoacetyl-CoA. Reaction R00238 (acat2, acat1, acaa2, hadhb, acaa1), as in step 28 of reaction sequence 2.
(2) Acetoacetyl-CoA + Acetyl-CoA <=> (S)-3-Hydroxy-3-methylglutaryl-CoA. (S)-3-Hydroxy-3-methylglutaryl-CoA + CoA <=> Acetyl-CoA + H2O + Acetoacetyl-CoA (R01978, EC 2.3.3.10). Catalysed by hydroxymethylglutaryl-CoA synthase: hmgcs1 (137784124).
(3) (S)-3-Hydroxy-3-methylglutaryl-CoA <=> (R)-Mevalonate. (R)-Mevalonate + CoA + 2 NADP+ <=> (S)-3-Hydroxy-3-methylglutaryl-CoA + 2 NADPH + 2 H+ (R02082, EC 1.1.1.34). Catalysed by hydroxymethylglutaryl-CoA reductase (NADPH): 137783938, 137799444.
(4) (R)-Mevalonate <=> (R)-5-Phosphomevalonate. ATP + (R)-Mevalonate <=> ADP + (R)-5-Phosphomevalonate (R02245, EC 2.7.1.36). Catalysed by mevalonate kinase: mvk (137779122).
(5) (R)-5-Phosphomevalonate <=> (R)-5-Diphosphomevalonate. ATP + (R)-5-Phosphomevalonate <=> ADP + (R)-5-Diphosphomevalonate (R03245, EC 2.7.4.2). Catalysed by phosphomevalonate kinase: pmvk (137780923).
(6) (R)-5-Diphosphomevalonate <=> Isopentenyl diphosphate. ATP + (R)-5-Diphosphomevalonate <=> ADP + Orthophosphate + Isopentenyl diphosphate + CO2 (R01121, EC 4.1.1.33). Catalysed by diphosphomevalonate decarboxylase: mvda (137783697).
(7) Isopentenyl diphosphate <=> Dimethylallyl diphosphate (R01123, EC 5.3.3.2). Catalysed by isopentenyl-diphosphate Delta-isomerase: idi1 (137788592).

## Reaction sequence 24
(1) Xanthine <=> Urate. Reaction R02103 (xdh), as in step 7 of reaction sequence 14. Alternatively: Reaction R02107 (xdh), as in step 7 of reaction sequence 14.
(2) Urate <=> 5-Hydroxyisourate. Urate + Oxygen + H2O <=> 5-Hydroxyisourate + Hydrogen peroxide (R02106, EC 1.7.3.3). Catalysed by urate oxidase: uox (137794689).
(3) 5-Hydroxyisourate <=> 5-Hydroxy-2-oxo-4-ureido-2,5-dihydro-1H-imidazole-5-carboxylate. 5-Hydroxyisourate + H2O <=> 5-Hydroxy-2-oxo-4-ureido-2,5-dihydro-1H-imidazole-5-carboxylate (R06601, EC 3.5.2.17). Catalysed by 5-hydroxyisourate hydrolase: uraha (137784676), urahb (137804581).
(4) 5-Hydroxy-2-oxo-4-ureido-2,5-dihydro-1H-imidazole-5-carboxylate <=> (S)-Allantoin. 5-Hydroxy-2-oxo-4-ureido-2,5-dihydro-1H-imidazole-5-carboxylate <=> (S)-Allantoin + CO2 (R06604, EC 4.1.1.97). Catalysed by 2-oxo-4-hydroxy-4-carboxy-5-ureidoimidazoline decarboxylase: urad (137789035).
(5) (S)-Allantoin <=> Allantoate. (S)-Allantoin + H2O <=> Allantoate (R02425, EC 3.5.2.5). Catalysed by allantoinase: zgc:103559 (137795633).
(6) Allantoate <=> Urea. Allantoate + H2O <=> (S)-Ureidoglycolate + Urea (R02422, EC 3.5.3.4). Catalysed by allantoicase: allc (137801324).

## Reaction sequence 25
(1) Cholesterol <=> 20alpha-Hydroxycholesterol. Cholesterol + Oxygen + 2 H+ + 2 Reduced adrenal ferredoxin <=> 20alpha-Hydroxycholesterol + H2O + 2 Oxidized adrenal ferredoxin (R01454, EC 1.14.15.6). Catalysed by cholesterol monooxygenase (side-chain-cleaving): cyp11a1.2 (137803927).
(2) 20alpha-Hydroxycholesterol <=> 20alpha,22beta-Dihydroxycholesterol. 20alpha-Hydroxycholesterol + Oxygen + 2 Reduced adrenal ferredoxin + 2 H+ <=> 20alpha,22beta-Dihydroxycholesterol + H2O + 2 Oxidized adrenal ferredoxin (R04854, EC 1.14.15.6). Catalysed by cholesterol monooxygenase (side-chain-cleaving): cyp11a1.2.
(3) From the substrate of step 1: Cholesterol <=> 22(R)-Hydroxycholesterol. Cholesterol + Oxygen + 2 Reduced adrenal ferredoxin + 2 H+ <=> 22(R)-Hydroxycholesterol + H2O + 2 Oxidized adrenal ferredoxin (R02723, EC 1.14.15.6). Catalysed by cholesterol monooxygenase (side-chain-cleaving): cyp11a1.2.
(4) 22(R)-Hydroxycholesterol <=> 20alpha,22beta-Dihydroxycholesterol. 22(R)-Hydroxycholesterol + Oxygen + 2 Reduced adrenal ferredoxin + 2 H+ <=> 20alpha,22beta-Dihydroxycholesterol + H2O + 2 Oxidized adrenal ferredoxin (R04855, EC 1.14.15.6). Catalysed by cholesterol monooxygenase (side-chain-cleaving): cyp11a1.2.
(5) 20alpha,22beta-Dihydroxycholesterol <=> Pregnenolone. 20alpha,22beta-Dihydroxycholesterol + Oxygen + 2 Reduced adrenal ferredoxin + 2 H+ <=> 4-Methylpentanal + Pregnenolone + 2 H2O + 2 Oxidized adrenal ferredoxin (R03933, EC 1.14.15.6). Catalysed by cholesterol monooxygenase (side-chain-cleaving): cyp11a1.2.
(6) Pregnenolone <=> Progesterone. Pregnenolone + NAD+ <=> Progesterone + NADH + H+ (R02216, EC 1.1.1.145, 5.3.3.1). Catalysed by 3beta-hydroxy-Delta5-steroid dehydrogenase / steroid Delta-isomerase: hsd3b1 (137782894).

## Reaction sequence 26
(1) Pregnenolone <=> 17alpha-Hydroxypregnenolone. Pregnenolone + [Reduced NADPH---hemoprotein reductase] + Oxygen <=> 17alpha-Hydroxypregnenolone + [Oxidized NADPH---hemoprotein reductase] + H2O (R03783, EC 1.14.14.19). Catalysed by steroid 17alpha-monooxygenase / 17alpha-hydroxyprogesterone deacetylase: cyp17a2 (137792044), cyp17a1 (137801920).
(2) 17alpha-Hydroxypregnenolone <=> Dehydroepiandrosterone. 17alpha-Hydroxypregnenolone + [Reduced NADPH---hemoprotein reductase] + Oxygen <=> Dehydroepiandrosterone + Acetate + [Oxidized NADPH---hemoprotein reductase] + H2O (R08517, EC 1.14.14.32). Catalysed by steroid 17alpha-monooxygenase / 17alpha-hydroxyprogesterone deacetylase: cyp17a2, cyp17a1.
(3) Dehydroepiandrosterone <=> Androstenedione. Dehydroepiandrosterone + NAD+ <=> Androstenedione + NADH + H+ (R01837, EC 1.1.1.145, 5.3.3.1). Catalysed by 3beta-hydroxy-Delta5-steroid dehydrogenase / steroid Delta-isomerase: hsd3b1.
(4) Androstenedione <=> 19-Hydroxyandrost-4-ene-3,17-dione. Androstenedione + [Reduced NADPH---hemoprotein reductase] + Oxygen <=> 19-Hydroxyandrost-4-ene-3,17-dione + [Oxidized NADPH---hemoprotein reductase] + H2O (R01840, EC 1.14.14.14). Catalysed by aromatase: cyp19a1a (137780749), cyp19a1b (137804475).
(5) 19-Hydroxyandrost-4-ene-3,17-dione <=> 19-Oxoandrost-4-ene-3,17-dione. 19-Hydroxyandrost-4-ene-3,17-dione + [Reduced NADPH---hemoprotein reductase] + Oxygen <=> 19-Oxoandrost-4-ene-3,17-dione + [Oxidized NADPH---hemoprotein reductase] + 2 H2O (R04759, EC 1.14.14.14). Catalysed by aromatase: cyp19a1a, cyp19a1b.
(6) 19-Oxoandrost-4-ene-3,17-dione <=> Estrone. 19-Oxoandrost-4-ene-3,17-dione + Oxygen + [Reduced NADPH---hemoprotein reductase] <=> Estrone + Formate + [Oxidized NADPH---hemoprotein reductase] + H2O (R02351, EC 1.14.14.14). Catalysed by aromatase: cyp19a1a, cyp19a1b.

## Reaction sequence 27
(1) Uracil <=> 5,6-Dihydrouracil. 5,6-Dihydrouracil + NADP+ <=> Uracil + NADPH + H+ (R00978, EC 1.3.1.2). Catalysed by dihydropyrimidine dehydrogenase (NADP+): dpydb (137802538).
(2) 5,6-Dihydrouracil <=> 3-Ureidopropionate. 5,6-Dihydrouracil + H2O <=> 3-Ureidopropionate (R02269, EC 3.5.2.2). Catalysed by dihydropyrimidinase: dpys (137781093).
(3) 3-Ureidopropionate <=> beta-Alanine. 3-Ureidopropionate + H2O <=> beta-Alanine + CO2 + Ammonia (R00905, EC 3.5.1.6). Catalysed by beta-ureidopropionase: upb1 (137779052).
(4) New starting compound: Thymine <=> (R)-5,6-Dihydrothymine. (R)-5,6-Dihydrothymine + NADP+ <=> Thymine + NADPH + H+ (R01415, EC 1.3.1.2). Catalysed by dihydropyrimidine dehydrogenase (NADP+): dpydb.
(5) (R)-5,6-Dihydrothymine <=> (R)-3-Ureidoisobutyrate. (R)-5,6-Dihydrothymine + H2O <=> (R)-3-Ureidoisobutyrate (R03055, EC 3.5.2.2). Catalysed by dihydropyrimidinase: dpys.
(6) (R)-3-Ureidoisobutyrate <=> (R)-3-Amino-2-methylpropanoate. (R)-3-Ureidoisobutyrate + H2O <=> (R)-3-Amino-2-methylpropanoate + CO2 + Ammonia (R04666, EC 3.5.1.6). Catalysed by beta-ureidopropionase: upb1.

## Reaction sequence 28
(1) GTP <=> Formamidopyrimidine nucleoside triphosphate. GTP + H2O <=> Formamidopyrimidine nucleoside triphosphate (R00428, EC 3.5.4.16). Catalysed by GTP cyclohydrolase IA: gch1 (137786724), gch2 (137789970), 137793565.
(2) Formamidopyrimidine nucleoside triphosphate <=> 2,5-Diaminopyrimidine nucleoside triphosphate. Formamidopyrimidine nucleoside triphosphate + H2O <=> 2,5-Diaminopyrimidine nucleoside triphosphate + Formate (R05046, EC 3.5.4.16). Catalysed by GTP cyclohydrolase IA: gch1, gch2, 137793565.
(3) 2,5-Diaminopyrimidine nucleoside triphosphate <=> 2,5-Diamino-6-(5'-triphosphoryl-3',4'-trihydroxy-2'-oxopentyl)-amino-4-oxopyrimidine (R05048, EC 3.5.4.16). Catalysed by GTP cyclohydrolase IA: gch1, gch2, 137793565.
(4) 2,5-Diamino-6-(5'-triphosphoryl-3',4'-trihydroxy-2'-oxopentyl)-amino-4-oxopyrimidine <=> 7,8-Dihydroneopterin 3'-triphosphate. 7,8-Dihydroneopterin 3'-triphosphate + H2O <=> 2,5-Diamino-6-(5'-triphosphoryl-3',4'-trihydroxy-2'-oxopentyl)-amino-4-oxopyrimidine (R04639, EC 3.5.4.16). Catalysed by GTP cyclohydrolase IA: gch1, gch2, 137793565.
(5) 7,8-Dihydroneopterin 3'-triphosphate <=> 6-Pyruvoyltetrahydropterin. 7,8-Dihydroneopterin 3'-triphosphate <=> 6-Pyruvoyltetrahydropterin + Triphosphate (R04286, EC 4.2.3.12). Catalysed by 6-pyruvoyltetrahydropterin/6-carboxytetrahydropterin synthase: pts (137801863).
(6) 6-Pyruvoyltetrahydropterin <=> Tetrahydrobiopterin. Tetrahydrobiopterin + 2 NADP+ <=> 6-Pyruvoyltetrahydropterin + 2 NADPH + 2 H+ (R08208, EC 1.1.1.153). Catalysed by sepiapterin reductase: sprb (137778932), 137783818.

## Reaction sequence 29
(1) UDP <=> dUDP. dUDP + Thioredoxin disulfide + H2O <=> Thioredoxin + UDP (R02018, EC 1.17.4.1). Catalysed by ribonucleoside-diphosphate reductase subunit M2: rrm2b (137784604), rrm2 (137801338), 137801368.
(2) dUDP <=> dUTP. ATP + dUDP <=> ADP + dUTP (R02331, EC 2.7.4.6). Catalysed by nucleoside-diphosphate kinase: nme4 (137786633); adenylate/nucleoside-diphosphate kinase: ak9 (137785832).
(3) dUTP <=> dUMP. dUTP + H2O <=> dUMP + Diphosphate (R02100, EC 3.6.1.23). Catalysed by dUTP diphosphatase: dut (137783596).
(4) dUMP <=> dTMP. dUMP + 5,10-Methylenetetrahydrofolate <=> Dihydrofolate + dTMP (R02101, EC 2.1.1.45). Catalysed by thymidylate synthase: tyms (137788921).
(5) dTMP <=> dTDP. ATP + dTMP <=> ADP + dTDP (R02094, EC 2.7.4.9). Catalysed by dTMP kinase: dtymk (137795642).
(6) dTDP <=> dTTP. ATP + dTDP <=> ADP + dTTP (R02093, EC 2.7.4.6). Catalysed by nucleoside-diphosphate kinase: nme4; adenylate/nucleoside-diphosphate kinase: ak9.

## Reaction sequence 30
(1) Pregnenolone <=> 17alpha-Hydroxypregnenolone. Reaction R03783 (cyp17a2, cyp17a1), as in step 1 of reaction sequence 26.
(2) 17alpha-Hydroxypregnenolone <=> Dehydroepiandrosterone. Reaction R08517 (cyp17a2, cyp17a1), as in step 2 of reaction sequence 26.
(3) Dehydroepiandrosterone <=> Androstenedione. Reaction R01837 (hsd3b1), as in step 3 of reaction sequence 26.
(4) Androstenedione <=> Testosterone. Testosterone + NAD+ <=> Androstenedione + NADH + H+ (R01836, EC 1.1.1.239). Catalysed by 17beta-estradiol 17-dehydrogenase / 3alpha(17beta)-hydroxysteroid dehydrogenase (NAD+) / 3-oxoacyl-[acyl-carrier protein] reductase alpha subunit: hsd17b8 (137784901). Alternatively: Testosterone + NADP+ <=> Androstenedione + NADPH + H+ (R01838, EC 1.1.1.64). Catalysed by testosterone 17beta-dehydrogenase (NADP+): hsd17b3 (137778936).
(5) Testosterone <=> Dihydrotestosterone. Dihydrotestosterone + NADP+ <=> Testosterone + NADPH + H+ (R02497, EC 1.3.1.22). Catalysed by 3-oxo-5-alpha-steroid 4-dehydrogenase 1: srd5a1 (137784648); 3-oxo-5-alpha-steroid 4-dehydrogenase 2: srd5a2b (137779428); 3-oxo-5-alpha-steroid 4-dehydrogenase 3 / polyprenol reductase: srd5a3 (137795412).

## Reaction sequence 31
(1) Progesterone <=> 17alpha-Hydroxyprogesterone. Progesterone + [Reduced NADPH---hemoprotein reductase] + Oxygen <=> 17alpha-Hydroxyprogesterone + [Oxidized NADPH---hemoprotein reductase] + H2O (R02211, EC 1.14.14.19). Catalysed by steroid 17alpha-monooxygenase / 17alpha-hydroxyprogesterone deacetylase: cyp17a2, cyp17a1.
(2) 17alpha-Hydroxyprogesterone <=> 11-Deoxycortisol. 17alpha-Hydroxyprogesterone + [Reduced NADPH---hemoprotein reductase] + Oxygen <=> 11-Deoxycortisol + [Oxidized NADPH---hemoprotein reductase] + H2O (R03326, EC 1.14.14.16). Catalysed by steroid 21-monooxygenase: cyp21a2 (137781629).
(3) 11-Deoxycortisol <=> Cortisol. 11-Deoxycortisol + 2 Reduced ferredoxin + Oxygen + 2 H+ <=> Cortisol + 2 Oxidized ferredoxin + H2O (R02843, EC 1.14.15.4). Catalysed by steroid 11beta-monooxygenase: cyp11c1 (137780999).
(4) Cortisol <=> Cortisone. Cortisol + NAD+ <=> Cortisone + NADH + H+ (R02834, EC 1.1.1.-). Catalysed by corticosteroid 11-beta-dehydrogenase isozyme 2: hsd11b2 (137789280). Alternatively: Cortisol + NADP+ <=> Cortisone + NADPH + H+ (R02836, EC 1.1.1.146). Catalysed by corticosteroid 11-beta-dehydrogenase isozyme 1: hsd11b1la (137794637).

## Reaction sequence 32
(1) Ammonia <=> Carbamoyl phosphate. 2 ATP + Ammonia + CO2 + H2O <=> 2 ADP + Orthophosphate + Carbamoyl phosphate (R00149, EC 6.3.4.16). Catalysed by carbamoyl-phosphate synthase (ammonia): cps1 (137782647).
(2) Carbamoyl phosphate + L-Ornithine <=> L-Citrulline. Carbamoyl phosphate + L-Ornithine <=> Orthophosphate + L-Citrulline (R01398, EC 2.1.3.3). Catalysed by ornithine carbamoyltransferase: otc (137782823).
(3) L-Citrulline + L-Aspartate <=> N-(L-Arginino)succinate. ATP + L-Citrulline + L-Aspartate <=> AMP + Diphosphate + N-(L-Arginino)succinate (R01954, EC 6.3.4.5). Catalysed by argininosuccinate synthase: ass1 (137783932).
(4) N-(L-Arginino)succinate <=> L-Arginine + Fumarate. N-(L-Arginino)succinate <=> Fumarate + L-Arginine (R01086, EC 4.3.2.1). Catalysed by argininosuccinate lyase: asl (137803057).
(5) L-Arginine <=> L-Ornithine + Urea. L-Arginine + H2O <=> L-Ornithine + Urea (R00551, EC 3.5.3.1). Catalysed by arginase: arg2 (137788104), arg1 (137801864).

## Reaction sequence 33
(1) IMP <=> Xanthosine 5'-phosphate. IMP + NAD+ + H2O <=> Xanthosine 5'-phosphate + NADH + H+ (R01130, EC 1.1.1.205). Catalysed by IMP dehydrogenase: impdh1b (137791449), impdh2 (137800652), impdh1a (137804259).
(2) Xanthosine 5'-phosphate <=> GMP. ATP + Xanthosine 5'-phosphate + Ammonia <=> AMP + Diphosphate + GMP (R01230, EC 6.3.5.2). Catalysed by GMP synthase (glutamine-hydrolysing): gmps (137790944). Alternatively: ATP + Xanthosine 5'-phosphate + L-Glutamine + H2O <=> AMP + Diphosphate + GMP + L-Glutamate (R01231, EC 6.3.5.2). Catalysed by GMP synthase (glutamine-hydrolysing): gmps.
(3) GMP <=> GDP. ATP + GMP <=> ADP + GDP (R00332, EC 2.7.4.8). Catalysed by guanylate kinase: guk1b (137794426), guk1a (137804368).
(4) GDP <=> GTP. ATP + GDP <=> ADP + GTP (R00330, EC 2.7.4.6). Catalysed by nucleoside-diphosphate kinase: nme4; adenylate/nucleoside-diphosphate kinase: ak9.

## Reaction sequence 34
(1) UMP <=> UDP. ATP + UMP <=> ADP + UDP (R00158, EC 2.7.4.14). Catalysed by UMP-CMP kinase: cmpk1 (137782190).
(2) UDP <=> UTP. ATP + UDP <=> ADP + UTP (R00156, EC 2.7.4.6). Catalysed by nucleoside-diphosphate kinase: nme4; adenylate/nucleoside-diphosphate kinase: ak9.
(3) UTP <=> CTP. ATP + UTP + Ammonia <=> ADP + Orthophosphate + CTP (R00571, EC 6.3.4.2). Catalysed by CTP synthase: ctps1b (137781659), ctps1a (137784629). Alternatively: ATP + UTP + L-Glutamine + H2O <=> ADP + Orthophosphate + CTP + L-Glutamate (R00573, EC 6.3.4.2). Catalysed by CTP synthase: ctps1b, ctps1a.
(4) CTP <=> CDP. ATP + CDP <=> ADP + CTP (R00570, EC 2.7.4.6). Catalysed by nucleoside-diphosphate kinase: nme4; adenylate/nucleoside-diphosphate kinase: ak9.

## Reaction sequence 35
(1) Tetrahydrofolate <=> 5,10-Methylenetetrahydrofolate. 5,10-Methylenetetrahydrofolate + Glycine + H2O <=> Tetrahydrofolate + L-Serine (R00945, EC 2.1.2.1). Catalysed by glycine hydroxymethyltransferase: shmt1 (137786377), shmt2 (137796747), 137800854.
(2) 5,10-Methylenetetrahydrofolate <=> 5,10-Methenyltetrahydrofolate. 5,10-Methylenetetrahydrofolate + NADP+ <=> 5,10-Methenyltetrahydrofolate + NADPH (R01220, EC 1.5.1.5). Catalysed by methylenetetrahydrofolate dehydrogenase (NADP+) / methenyltetrahydrofolate cyclohydrolase / formyltetrahydrofolate synthetase: 137787371. Alternatively: 5,10-Methylenetetrahydrofolate + NAD+ <=> 5,10-Methenyltetrahydrofolate + NADH (R01218, EC 1.5.1.15). Catalysed by methylenetetrahydrofolate dehydrogenase(NAD+) / 5,10-methenyltetrahydrofolate cyclohydrolase: mthfd2l (137779189), mthfd2 (137805089).
(3) 5,10-Methenyltetrahydrofolate <=> 10-Formyltetrahydrofolate. 5,10-Methenyltetrahydrofolate + H2O <=> 10-Formyltetrahydrofolate + H+ (R01655, EC 3.5.4.9). Catalysed by methylenetetrahydrofolate dehydrogenase (NADP+) / methenyltetrahydrofolate cyclohydrolase / formyltetrahydrofolate synthetase: 137787371; methylenetetrahydrofolate dehydrogenase(NAD+) / 5,10-methenyltetrahydrofolate cyclohydrolase: mthfd2l, mthfd2.
(4) 10-Formyltetrahydrofolate <=> Tetrahydrofolate. Tetrahydrofolate + Formate + ATP <=> ADP + Orthophosphate + 10-Formyltetrahydrofolate (R00943, EC 6.3.4.3). Catalysed by methylenetetrahydrofolate dehydrogenase (NADP+) / methenyltetrahydrofolate cyclohydrolase / formyltetrahydrofolate synthetase: 137787371; monofunctional C1-tetrahydrofolate synthase, mitochondrial: mthfd1l (137785523).

## Reaction sequence 36
(1) L-Tyrosine <=> 3,4-Dihydroxy-L-phenylalanine. L-Tyrosine + Oxygen <=> 3,4-Dihydroxy-L-phenylalanine + H2O (R00731, EC 1.14.18.1). Catalysed by tyrosinase: tyr (137790492), 137803064. Alternatively: Tetrahydrobiopterin + L-Tyrosine + Oxygen <=> 3,4-Dihydroxy-L-phenylalanine + Dihydrobiopterin + H2O (R01815, EC 1.14.16.2). Catalysed by tyrosine 3-monooxygenase: th2 (137791377), th (137803897).
(2) 3,4-Dihydroxy-L-phenylalanine <=> Dopamine. 3,4-Dihydroxy-L-phenylalanine <=> Dopamine + CO2 (R02080, EC 4.1.1.28). Catalysed by aromatic-L-amino-acid/L-tryptophan decarboxylase: 137788421, ddc (137799562).
(3) Dopamine <=> L-Noradrenaline. Dopamine + 2 Ascorbate + Oxygen <=> L-Noradrenaline + 2 Monodehydroascorbate + H2O (R02535, EC 1.14.17.1). Catalysed by dopamine beta-monooxygenase: dbh (137784117).
(4) L-Noradrenaline <=> L-Adrenaline. S-Adenosyl-L-methionine + L-Noradrenaline <=> S-Adenosyl-L-homocysteine + L-Adrenaline (R02533, EC 2.1.1.28). Catalysed by phenylethanolamine N-methyltransferase: 137789638.

## Reaction sequence 37
(1) Pantothenate <=> D-4'-Phosphopantothenate. ATP + Pantothenate <=> ADP + D-4'-Phosphopantothenate (R03018, EC 2.7.1.33). Catalysed by type II pantothenate kinase: pank2 (137788042).
(2) D-4'-Phosphopantothenate <=> (R)-4'-Phosphopantothenoyl-L-cysteine. ATP + D-4'-Phosphopantothenate + L-Cysteine <=> AMP + Diphosphate + (R)-4'-Phosphopantothenoyl-L-cysteine (R04230, EC 6.3.2.51). Catalysed by phosphopantothenate---cysteine ligase (ATP): ppcs (137796675).
(3) (R)-4'-Phosphopantothenoyl-L-cysteine <=> Pantetheine 4'-phosphate. (R)-4'-Phosphopantothenoyl-L-cysteine <=> Pantetheine 4'-phosphate + CO2 (R03269, EC 4.1.1.36). Catalysed by phosphopantothenoylcysteine decarboxylase: ppcdc (137804256).
(4) Pantetheine 4'-phosphate <=> Dephospho-CoA. ATP + Pantetheine 4'-phosphate <=> Diphosphate + Dephospho-CoA (R03035, EC 2.7.7.3). Catalysed by phosphopantetheine adenylyltransferase / dephospho-CoA kinase: coasy (137789170).
(5) Dephospho-CoA <=> CoA. ATP + Dephospho-CoA <=> ADP + CoA (R00130, EC 2.7.1.24). Catalysed by dephospho-CoA kinase: dcakd (137789763); phosphopantetheine adenylyltransferase / dephospho-CoA kinase: coasy.

## Reaction sequence 38
(1) Palmitoyl-CoA <=> 3-Dehydrosphinganine. Palmitoyl-CoA + L-Serine <=> 3-Dehydrosphinganine + CoA + CO2 (R01281, EC 2.3.1.50). Catalysed by serine palmitoyltransferase: sptlc3 (137779892), sptlc1 (137783776), sptlc2b (137785548), 137787483.
(2) 3-Dehydrosphinganine <=> Sphinganine. Sphinganine + NADP+ <=> 3-Dehydrosphinganine + NADPH + H+ (R02978, EC 1.1.1.102). Catalysed by 3-dehydrosphinganine reductase: kdsr (137782317).
(3) Sphinganine <=> Dihydroceramide. Acyl-CoA + Sphinganine <=> CoA + Dihydroceramide (R06517, EC 2.3.1.291, 2.3.1.297, 2.3.1.298, 2.3.1.299). Catalysed by sphingoid base N-stearoyltransferase: cers1 (137794672); sphingoid base N-palmitoyltransferase: cers6 (137783331), cers5 (137796209), 137800897; very-long-chain ceramide synthase: 137781509, 137781938, cers2a (137784889), cers4a (137794632); very-long-chain ceramide synthase / ultra-long-chain ceramide synthase: cers3a (137803265), cers3b (137804170).
(4) Dihydroceramide <=> N-Acylsphingosine. Dihydroceramide + 2 Ferrocytochrome b5 + Oxygen + 2 H+ <=> N-Acylsphingosine + 2 Ferricytochrome b5 + 2 H2O (R06519, EC 1.14.19.17). Catalysed by sphingolipid 4-desaturase/C4-monooxygenase: degs1 (137779651), degs2 (137788093).
(5) N-Acylsphingosine <=> Sphingosine. N-Acylsphingosine + H2O <=> Fatty acid + Sphingosine (R01494, EC 3.5.1.23). Catalysed by alkaline ceramidase: acer2 (137792996), acer1 (137793728); acid ceramidase: asah1b (137793057); neutral ceramidase: asah2 (137801826).

## Reaction sequence 39
(1) (Glc)3 (GlcNAc)2 (Man)9 (Asn)1 <=> (Glc)2 (GlcNAc)2 (Man)9 (Asn)1. H2O + G00009 <=> beta-D-Glucose + G00171 (R05979, EC 3.2.1.106). Catalysed by mannosyl-oligosaccharide glucosidase: mogs (137793311).
(2) (Glc)2 (GlcNAc)2 (Man)9 (Asn)1 <=> (Glc)1 (GlcNAc)2 (Man)9 (Asn)1. H2O + G00171 <=> D-Glucose + G00010 (R05980, EC 3.2.1.207). Catalysed by mannosyl-oligosaccharide alpha-1,3-glucosidase: ganabb (137792821).
(3) (Glc)1 (GlcNAc)2 (Man)9 (Asn)1 <=> (GlcNAc)2 (Man)9 (Asn)1. H2O + G00010 <=> D-Glucose + G00011 (R05981, EC 3.2.1.207). Catalysed by mannosyl-oligosaccharide alpha-1,3-glucosidase: ganabb.
(4) (GlcNAc)2 (Man)9 (Asn)1 <=> (GlcNAc)2 (Man)8 (Asn)1. H2O + G00011 <=> D-Mannose + G10694 (R06722, EC 3.2.1.209). Catalysed by endoplasmic reticulum Man9GlcNAc2 1,2-alpha-mannosidase: man1b1a (137783772), man1b1b (137801453).
(5) (GlcNAc)2 (Man)8 (Asn)1 <=> (GlcNAc)2 (Man)5 (Asn)1. G10694 + 3 H2O <=> G00012 + 3 D-Mannose (R12479, EC 3.2.1.113). Catalysed by mannosyl-oligosaccharide alpha-1,2-mannosidase: 137781667, man1a2 (137782685), man1a1 (137785536).

## Reaction sequence 40 (genes listed for only part of it)
(1) Keratan sulfate <=> (Gal)2 (GlcNAc)2 (S)3. Reaction R07805. No gene is listed for this step.
(2) (Gal)2 (GlcNAc)2 (S)3 <=> (Gal)2 (GlcNAc)2 (S)2. G01945 + H2O <=> G01977 + Sulfate (R07806, EC 3.1.6.4). Catalysed by N-acetylgalactosamine-6-sulfatase: galns (137783426).
(3) (Gal)2 (GlcNAc)2 (S)2 <=> (Gal)1 (GlcNAc)2 (S)2. G01977 + H2O <=> G13073 + D-Galactose (R07807, EC 3.2.1.23). Catalysed by beta-galactosidase: glb1 (137792988).
(4) (Gal)1 (GlcNAc)2 (S)2 <=> (Gal)1 (GlcNAc)2 (S)1. G13073 + H2O <=> G13074 + Sulfate (R07808, EC 3.1.6.14). Catalysed by N-acetylglucosamine-6-sulfatase: gnsb, gnsa.
(5) (Gal)1 (GlcNAc)2 (S)1 <=> (Gal)1 (GlcNAc)1 (S)1. G13074 + H2O <=> G01391 + N-Acetyl-D-glucosamine (R07809, EC 3.2.1.52). Catalysed by hexosaminidase: 137783657, hexb (137783748), hexa (137803979).
  Alternative to steps 4-5: (Gal)1 (GlcNAc)2 (S)2 <=> (Gal)1 (GlcNAc)1 (S)1. G13073 + H2O <=> G01391 + N-Acetyl-D-glucosamine 6-sulfate (R07810, EC 3.2.1.52). Catalysed by hexosaminidase: 137783657, hexb, hexa.

## Reaction sequence 41
(1) GTP <=> (8S)-3',8-Cyclo-7,8-dihydroguanosine 5'-triphosphate. GTP + S-Adenosyl-L-methionine + Reduced acceptor <=> (8S)-3',8-Cyclo-7,8-dihydroguanosine 5'-triphosphate + 5'-Deoxyadenosine + L-Methionine + Acceptor (R09394, EC 4.1.99.22). Catalysed by GTP 3',8-cyclase / cyclic pyranopterin monophosphate synthase: mocs1 (137787615).

The pathway described above: Metabolic pathways - Clinocottus analis (woolly sculpin)
KEGG pathway cana01100
